Cysteine and methionine metabolism - Streptomyces sp. CdTB01
KEGG pathway scx00270
Organism: Streptomyces sp. CdTB01 (Prokaryotes > Bacteria > Actinomycetota > Streptomyces)
Projected from a reference pathway through KEGG orthologs, so not all of it need apply to this organism.
Class: Metabolism > Amino acid metabolism

Methionine degradation (module M00035, complete in this genome)
(1) L-Methionine => S-Adenosyl-L-methionine. Orthophosphate + Diphosphate + S-Adenosyl-L-methionine <=> ATP + L-Methionine + H2O (R00177, EC 2.5.1.6). Catalysed by S-adenosylmethionine synthetase: AS200_36305.
(2) S-Adenosyl-L-methionine => S-Adenosyl-L-homocysteine. S-Adenosyl-L-methionine + DNA cytosine <=> S-Adenosyl-L-homocysteine + 5-Methylcytosine in DNA (R04858, EC 2.1.1.37). Catalysed by DNA (cytosine-5)-methyltransferase 1: AS200_28075, AS200_28080, AS200_44970.
(3) S-Adenosyl-L-homocysteine => L-Homocysteine. S-Adenosyl-L-homocysteine + H2O <=> Adenosine + L-Homocysteine (R00192, EC 3.13.2.1). Catalysed by adenosylhomocysteinase: AS200_27330.
(4) L-Serine + L-Homocysteine => L-Cystathionine. L-Serine + L-Homocysteine <=> L-Cystathionine + H2O (R01290, EC 4.2.1.22). Catalysed by cystathionine beta-synthase: AS200_27005.

Methionine biosynthesis, aspartate => homoserine => methionine (module M00017, partly present)
(1) L-Aspartate => 4-Phospho-L-aspartate. ATP + L-Aspartate <=> ADP + 4-Phospho-L-aspartate (R00480, EC 2.7.2.4). Catalysed by aspartate kinase: AS200_22340.
(2) 4-Phospho-L-aspartate => L-Aspartate 4-semialdehyde. L-Aspartate 4-semialdehyde + Orthophosphate + NADP+ <=> 4-Phospho-L-aspartate + NADPH + H+ (R02291, EC 1.2.1.11). Catalysed by aspartate-semialdehyde dehydrogenase: AS200_22335, AS200_29135.
(3) L-Aspartate 4-semialdehyde <=> L-Homoserine. L-Homoserine + NAD+ <=> L-Aspartate 4-semialdehyde + NADH + H+ (R01773, EC 1.1.1.3). Catalysed by homoserine dehydrogenase: AS200_16725. Alternatively: L-Homoserine + NADP+ <=> L-Aspartate 4-semialdehyde + NADPH + H+ (R01775, EC 1.1.1.3). Catalysed by homoserine dehydrogenase: AS200_16725.
(4) L-Homoserine <=> O-Succinyl-L-homoserine. Succinyl-CoA + L-Homoserine <=> CoA + O-Succinyl-L-homoserine (R01777, EC 2.3.1.46). Catalysed by homoserine O-acetyltransferase/O-succinyltransferase: AS200_42935.
(5) O-Succinyl-L-homoserine => L-Cystathionine. O-Succinyl-L-homoserine + L-Cysteine <=> L-Cystathionine + Succinate (R03260, EC 2.5.1.48). Catalysed by cystathionine gamma-synthase: AS200_18930.
(6) From the product of step 3: L-Homoserine => O-Phospho-L-homoserine. ATP + L-Homoserine <=> ADP + O-Phospho-L-homoserine (R01771, EC 2.7.1.39). Catalysed by homoserine kinase: AS200_16715.
(7) O-Phospho-L-homoserine => L-Cystathionine. Reaction R13363. No gene is listed for this step.
(8) L-Cystathionine => L-Homocysteine. Reaction R01286. No gene is listed for this step.
(9) L-Homocysteine => L-Methionine. 5-Methyltetrahydrofolate + L-Homocysteine <=> Tetrahydrofolate + L-Methionine (R00946, EC 2.1.1.13). Catalysed by 5-methyltetrahydrofolate--homocysteine methyltransferase: AS200_35185.

Further reactions
- S-Adenosylmethioninamine => 5'-Methylthioadenosine. S-Adenosylmethioninamine + Putrescine <=> 5'-Methylthioadenosine + Spermidine (R01920, EC 2.5.1.16). Catalysed by spermidine synthase: AS200_22530.
- 5'-Methylthioadenosine => S-Methyl-5-thio-D-ribose 1-phosphate. 5'-Methylthioadenosine + Orthophosphate <=> Adenine + S-Methyl-5-thio-D-ribose 1-phosphate (R01402, EC 2.4.2.28). Catalysed by 5'-methylthioadenosine phosphorylase: AS200_26395; purine-nucleoside/S-methyl-5'-thioadenosine phosphorylase / adenosine deaminase: AS200_32500.
- S-Methyl-5-thio-D-ribose 1-phosphate <=> S-Methyl-5-thio-D-ribulose 1-phosphate (R04420, EC 5.3.1.23). Catalysed by methylthioribose-1-phosphate isomerase: AS200_27390.
- L-Cystathionine <=> L-Cysteine. L-Cystathionine + H2O <=> L-Cysteine + Ammonia + 2-Oxobutanoate (R01001, EC 4.4.1.1). Catalysed by cystathionine gamma-lyase: AS200_23635.
- L-Methionine => Methanethiol. L-Methionine + H2O <=> Methanethiol + Ammonia + 2-Oxobutanoate (R00654, EC 4.4.1.11). Catalysed by methionine-gamma-lyase: AS200_37320.
- Methanethiol => L-Methionine. O-Acetyl-L-homoserine + Methanethiol <=> L-Methionine + Acetate (R00651, EC 2.5.1.49). Catalysed by O-acetylhomoserine (thiol)-lyase: AS200_42940.
- L-Homocysteine => L-Methionine. S-Methyl-L-methionine + L-Homocysteine <=> 2 L-Methionine (R11063, EC 2.1.1.10). Catalysed by homocysteine S-methyltransferase: AS200_11685.
- L-Homoserine => O-Acetyl-L-homoserine. Acetyl-CoA + L-Homoserine <=> CoA + O-Acetyl-L-homoserine (R01776, EC 2.3.1.31). Catalysed by homoserine O-acetyltransferase/O-succinyltransferase: AS200_42935.
- O-Acetyl-L-homoserine => L-Homocysteine. O-Acetyl-L-homoserine + Hydrogen sulfide <=> L-Homocysteine + Acetate (R01287, EC 2.5.1.49). Catalysed by O-acetylhomoserine (thiol)-lyase: AS200_42940.
- O-Acetyl-L-homoserine => L-Homocysteine. O-Acetyl-L-homoserine + Thiosulfate + Thioredoxin + H+ <=> L-Homocysteine + Sulfite + Thioredoxin disulfide + Acetate (R02026). Catalysed by cystathionine gamma-synthase: AS200_18930; O-acetylhomoserine (thiol)-lyase: AS200_42940.
- O-Acetyl-L-homoserine => L-Cystathionine. O-Acetyl-L-homoserine + L-Cysteine <=> L-Cystathionine + Acetate (R03217, EC 2.5.1.48). Catalysed by cystathionine gamma-synthase: AS200_18930.
- O-Succinyl-L-homoserine => 2-Oxobutanoate. O-Succinyl-L-homoserine + H2O <=> 2-Oxobutanoate + Succinate + Ammonia (R00999, EC 2.5.1.48). Catalysed by cystathionine gamma-synthase: AS200_18930.
- 2-Oxobutanoate <=> (S)-2-Aminobutanoate. (S)-2-Aminobutanoate + 2-Oxoglutarate <=> 2-Oxobutanoate + L-Glutamate (R10991, EC 2.6.1.42). Catalysed by branched-chain amino acid aminotransferase: AS200_15810, AS200_35920.
- (S)-2-Aminobutanoate => gamma-L-Glutamyl-L-2-aminobutyrate. ATP + L-Glutamate + (S)-2-Aminobutanoate <=> ADP + Orthophosphate + gamma-L-Glutamyl-L-2-aminobutyrate (R10993, EC 6.3.2.2). Catalysed by glutamate---cysteine ligase: AS200_07580.
- O-Succinyl-L-homoserine => L-Homocysteine. O-Succinyl-L-homoserine + Hydrogen sulfide <=> L-Homocysteine + Succinate (R01288, EC 2.5.1.48). Catalysed by cystathionine gamma-synthase: AS200_18930.
- L-Cysteine <=> Pyruvate. L-Cysteine + H2O <=> Hydrogen sulfide + Pyruvate + Ammonia (R00782, EC 4.4.1.1, 4.4.1.28). Catalysed by cystathionine gamma-lyase: AS200_23635; L-cysteine desulfidase: AS200_39205.
- 3-Sulfino-L-alanine => 3-Sulfinylpyruvate. 3-Sulfino-L-alanine + 2-Oxoglutarate <=> 3-Sulfinylpyruvate + L-Glutamate (R02619, EC 2.6.1.1). Catalysed by aspartate aminotransferase: AS200_20395, AS200_22035.
- Mercaptopyruvate => Pyruvate. Mercaptopyruvate + Thioredoxin <=> Hydrogen sulfide + Pyruvate + Thioredoxin disulfide (R03105, EC 2.8.1.2). Catalysed by thiosulfate/3-mercaptopyruvate sulfurtransferase: AS200_12775, AS200_24800.
- L-Cysteine <=> Mercaptopyruvate. L-Cysteine + 2-Oxoglutarate <=> Mercaptopyruvate + Glutamate (R00896, EC 2.6.1.1). Catalysed by aspartate aminotransferase: AS200_20395, AS200_22035.
- L-Cysteate <=> 3-Sulfopyruvate. L-Cysteate + 2-Oxoglutarate <=> 3-Sulfopyruvate + L-Glutamate (R02433, EC 2.6.1.1). Catalysed by aspartate aminotransferase: AS200_20395, AS200_22035.
- L-Cystine => Thiocysteine. L-Cystine + H2O <=> Pyruvate + Ammonia + Thiocysteine (R02408, EC 4.4.1.1). Catalysed by cystathionine gamma-lyase: AS200_23635.
- L-Serine => Dehydroalanine. L-Serine <=> Dehydroalanine + H2O (R00590, EC 4.3.1.17). Catalysed by L-serine dehydratase: AS200_16130.
- O-Phospho-L-serine <=> 3-Phosphonooxypyruvate. O-Phospho-L-serine + 2-Oxoglutarate <=> 3-Phosphonooxypyruvate + L-Glutamate (R04173, EC 2.6.1.52). Catalysed by phosphoserine aminotransferase: AS200_25695.
- 3-Phosphonooxypyruvate <=> 3-Phospho-D-glycerate. 3-Phospho-D-glycerate + NAD+ <=> 3-Phosphonooxypyruvate + NADH + H+ (R01513, EC 1.1.1.95). Catalysed by D-3-phosphoglycerate dehydrogenase / 2-oxoglutarate reductase: AS200_15870, AS200_29210.
- O-Phospho-L-serine => S-Sulfo-L-cysteine. O-Phospho-L-serine + Thiosulfate <=> S-Sulfo-L-cysteine + Orthophosphate (R12092, EC 2.8.5.1). Catalysed by S-sulfo-L-cysteine synthase (3-phospho-L-serine-dependent): AS200_14540, AS200_15240, AS200_16900, AS200_44535.
- 1-Aminocyclopropane-1-carboxylate => 2-Oxobutanoate. 1-Aminocyclopropane-1-carboxylate + H2O <=> 2-Oxobutanoate + Ammonia (R00997, EC 3.5.99.7). Catalysed by 1-aminocyclopropane-1-carboxylate deaminase: AS200_33665.
- (2R)-3-Sulfolactate <=> 3-Sulfopyruvate. (2R)-3-Sulfolactate + NAD+ <=> 3-Sulfopyruvate + NADH + H+ (R07136, EC 1.1.1.37). Catalysed by malate dehydrogenase: AS200_19665.

Modules complete in this genome
- Methionine degradation (M00035)
- Cysteine biosynthesis, homocysteine + serine => cysteine (M00338)
